One subsystem of Path2Models BMID000000141268, a genome-scale metabolic model of Methanosphaera stadtmanae (strain ATCC 43021 / DSM 3091 / JCM 11832 / MCB-3): 4 reactions and 4 genes.
The model assigns no subsystems; reactions are grouped by the KEGG pathway of their KEGG reaction, so a group may be only a fragment of its pathway. Arrows are two-way because the pipeline did not curate directions.

1. Acetyl-CoA:acetyl-CoA C-acetyltransferase, EC 2.3.1.16, 2.3.1.9
   CoA + acetoacetyl-CoA(4-) ⇌ 2 acetyl-CoA(4-)  (intracellular)
   Genes: MSP_RS00575

2. (S)-3-Hydroxybutanoyl-CoA:NADP+ oxidoreductase, EC 1.1.1.157, 1.1.1.35
   H(+) + acetoacetyl-CoA(4-) + NADPH ⇌ (S)-3-hydroxybutanoyl-CoA(4-) + NADP(+)  (intracellular)
   Genes: MSP_RS03605

3. R02601, EC 4.2.1.-, 4.2.1.80
   H2O + 2-Hydroxy-2,4-pentadienoate ⇌ 4-hydroxy-2-oxopentanoate  (intracellular)
   Genes: MetaCyc_GJEZ_179_MONOMER

4. R03966, EC 5.3.2.-, 5.3.2.6
   (3E)-2-oxohex-3-enedioate ⇌ (3E)-2-oxohex-3-enedioate  (intracellular)
   Genes: dmpI

Genes: MSP_RS00575, MSP_RS03605, dmpI, MetaCyc_GJEZ_179_MONOMER

Subsystem: Benzoate degradation